One subsystem of Path2Models BMID000000141915, a genome-scale metabolic model of Lactobacillus plantarum (strain JDM1): 46 reactions and 99 genes.
The model assigns no subsystems; reactions are grouped by the KEGG pathway of their KEGG reaction, so a group may be only a fragment of its pathway. Arrows are two-way because the pipeline did not curate directions.

- D-fructofuranose 1,6-bisphosphate(4-) <-> D-glyceraldehyde 3-phosphate + glycerone phosphate in the intracellular. D-fructose-1,6-bisphosphate D-glyceraldehyde-3-phosphate-lyase (glycerone-phosphate-forming) (EC 4.1.2.13), encoded by JDM1_0293 or MetaCyc_GHFY_295_MONOMER. KEGG R01068, R01070.
- H(+) + NADH(2-) + 3-phosphonato-D-glyceroyl phosphate(4-) <-> D-glyceraldehyde 3-phosphate + NAD(+) + phosphate in the intracellular. D-glyceraldehyde-3-phosphate:NAD+ oxidoreductase (phosphorylating) (EC 1.2.1.12, 1.2.1.13, 1.2.1.59), encoded by JDM1_0653. KEGG R01061.
- glycerone phosphate <-> D-glyceraldehyde 3-phosphate in the intracellular. D-glyceraldehyde-3-phosphate aldose-ketose-isomerase (EC 5.3.1.1), encoded by JDM1_0655 or MetaCyc_GHFY_666_MONOMER. KEGG R01015.
- H(+) + 3-phosphonato-D-glyceroyl phosphate(4-) + NADPH <-> NADP(+) + D-glyceraldehyde 3-phosphate + phosphate in the intracellular. D-glyceraldehyde-3-phosphate:NADP+ oxidoreductase (phosphorylating) (EC 1.2.1.13, 1.2.1.59), encoded by JDM1_0653 or MetaCyc_GHFY_664_MONOMER. KEGG R01063.
- H2O + NADP(+) + D-glyceraldehyde 3-phosphate <-> 2 H(+) + 3-phospho-D-glycerate + NADPH in the intracellular. D-glyceraldehyde 3-phosphate:NADP+ oxidoreductase (EC 1.2.1.9), encoded by MetaCyc_GHFY_664_MONOMER. KEGG R01058.
- 3-phospho-D-glycerate <-> 2-phospho-D-glycerate in the intracellular. 2-Phospho-D-glycerate 2,3-phosphomutase (EC 5.4.2.1, 5.4.2.4), encoded by JDM1_0190 or JDM1_0538 or JDM1_0750 or JDM1_0751 or JDM1_0806 or JDM1_1502 or JDM1_1817 or JDM1_2236 or JDM1_2304 or JDM1_2535 or MetaCyc_GHFY_192_MONOMER or MetaCyc_GHFY_548_MONOMER or MetaCyc_GHFY_762_MONOMER or MetaCyc_GHFY_763_MONOMER or MetaCyc_GHFY_1542_MONOMER or MetaCyc_GHFY_1858_MONOMER or MetaCyc_GHFY_2305_MONOMER or MetaCyc_GHFY_2378_MONOMER or MetaCyc_GHFY_2609_MONOMER. KEGG R01518.
- H2O + phosphoenolpyruvate <-> 2-phospho-D-glycerate in the intracellular. 2-phospho-D-glycerate hydro-lyase (phosphoenolpyruvate-forming) (EC 4.2.1.11), encoded by JDM1_0656 or JDM1_1614 or MetaCyc_GHFY_667_MONOMER or MetaCyc_GHFY_1654_MONOMER. KEGG R00658.
- 3-phosphonato-D-glyceroyl phosphate(4-) + ADP <-> 3-phospho-D-glycerate + ATP in the intracellular. ATP:3-phospho-D-glycerate 1-phosphotransferase (EC 2.7.2.3), encoded by JDM1_0654 or MetaCyc_GHFY_665_MONOMER. KEGG R01512.
- H(+) + NADPH + acetaldehyde <-> ethanol + NADP(+) in the intracellular. Ethanol:NADP+ oxidoreductase (EC 1.1.1.1, 1.1.1.184, 1.1.1.191, 1.1.1.2, 1.1.1.21, 1.1.1.215, 1.1.1.263, 1.1.1.265, 1.1.1.283, 1.1.1.71, 1.1.1.72, 1.1.1.79, 1.1.1.91), encoded by JDM1_1399 or JDM1_2308 or JDM1_2930. KEGG R00746.
- H(+) + NADH(2-) + acetaldehyde <-> ethanol + NAD(+) in the intracellular. ethanol:NAD+ oxidoreductase (EC 1.1.1.1, 1.1.1.6, 1.1.1.71, 1.1.1.78), encoded by JDM1_1399 or JDM1_2308 or JDM1_2930 or MetaCyc_GHFY_1439_MONOMER or MetaCyc_GHFY_2382_MONOMER or MetaCyc_GHFY_3008_MONOMER. KEGG R00754.
- 2 H(+) + 2 ferrocytochrome c + acetaldehyde <-> 2 ferricytochrome c + ethanol in the intracellular. ethanol:cytochrome c oxidoreductase (EC 1.1.2.8), encoded by JDM1_1399 or JDM1_2308 or JDM1_2930. KEGG R05198.
- 2 H(+) + 2 a reduced cytochrome cL + acetaldehyde <-> ethanol + 2 Cytochrome cL in the intracellular. ethanol:cytochrome c oxidoreductase (EC 1.1.2.7), encoded by JDM1_1399 or JDM1_2308 or JDM1_2930. KEGG R09127.
- H(+) + NADH(2-) + pyruvate <-> (S)-lactate + NAD(+) in the intracellular. (S)-Lactate:NAD+ oxidoreductase (EC 1.1.1.27), encoded by JDM1_0314 or JDM1_0436 or JDM1_0908 or JDM1_1054 or JDM1_1964 or MetaCyc_GHFY_438_MONOMER or MetaCyc_GHFY_911_MONOMER or MetaCyc_GHFY_927_MONOMER or MetaCyc_GHFY_1842_MONOMER. KEGG R00703.
- H(+) + NADH(2-) + Enzyme N6-(lipoyl)lysine <-> dihydrolipoylprotein + NAD(+) in the intracellular. enzyme N6-(dihydrolipoyl)lysine:NAD+ oxidoreductase (EC 1.8.1.4), encoded by JDM1_1802 or JDM1_1803 or JDM1_1804 or JDM1_1805. KEGG R07618.
- dihydrolipoylprotein + acetyl-CoA(4-) <-> CoA + [Dihydrolipoyllysine-residue acetyltransferase] S-acetyldihydrolipoyllysine in the intracellular. acetyl-CoA:enzyme N6-(dihydrolipoyl)lysine S-acetyltransferase (EC 2.3.1.12), encoded by JDM1_1803 or JDM1_1802 or JDM1_1804 or JDM1_1805. KEGG R02569.
- H(+) + [Dihydrolipoyllysine-residue acetyltransferase] S-acetyldihydrolipoyllysine + Thiamine diphosphate <-> 2-Hydroxyethyl-ThPP + Enzyme N6-(lipoyl)lysine in the intracellular. R03270 (EC 1.2.4.1), encoded by JDM1_1804 or JDM1_1805 or JDM1_1802 or JDM1_1803. KEGG R03270.
- H(+) + H(+) + pyruvate + Thiamine diphosphate <-> CO(2) + 2-Hydroxyethyl-ThPP in the intracellular. pyruvate:thiamin diphosphate acetaldehydetransferase (decarboxylating) (EC 1.2.4.1, 2.2.1.6, 4.1.1.1), encoded by JDM1_1804 or JDM1_1805 or JDM1_0834 or JDM1_1802 or JDM1_1803 or MetaCyc_GHFY_1845_MONOMER or MetaCyc_GHFY_1846_MONOMER. KEGG R00014.
- CO(2) + ADP + phosphoenolpyruvate <-> ATP + oxaloacetate in the intracellular. ATP:oxaloacetate carboxy-lyase (transphosphorylating;phosphoenolpyruvate-forming) (EC 4.1.1.49), encoded by JDM1_2721 or MetaCyc_GHFY_2798_MONOMER. KEGG R00341.
- H(+) + oxaloacetate + GTP <-> CO(2) + GDP(2-) + phosphoenolpyruvate in the intracellular. GTP:oxaloacetate carboxy-lyase (adding GTP;phosphoenolpyruvate-forming) (EC 4.1.1.32), encoded by JDM1_2721. KEGG R00431.
- H(+) + CO(2) + reduced ferredoxin + acetyl-CoA(4-) <-> CoA + oxidized ferredoxin + pyruvate in the intracellular. pyruvate:ferredoxin 2-oxidoreductase (CoA-acetylating) (EC 1.2.7.-, 1.2.7.1), encoded by JDM1_1802 or JDM1_1803 or JDM1_1804 or JDM1_1805 or JDM1_2087 or JDM1_2659. KEGG R01196.
- pyruvate + ATP <-> H(+) + ADP + phosphoenolpyruvate in the intracellular. ATP:pyruvate 2-O-phosphotransferase (EC 2.7.1.40), encoded by JDM1_1595 or JDM1_0223 or JDM1_1607 or MetaCyc_GHFY_1635_MONOMER. KEGG R00200.
- H(+) + CO(2) + phosphoenolpyruvate + IDP <-> ITP(3-) + oxaloacetate in the intracellular. ITP:oxaloacetate carboxy-lyase (adding ITP; phosphoenolpyruvate-forming) (EC 4.1.1.32, 4.1.1.49), encoded by JDM1_2721. KEGG R00726.
- H2O + acetaldehyde + NAD(+) <-> 2 H(+) + NADH(2-) + acetate in the intracellular. Acetaldehyde:NAD+ oxidoreductase (EC 1.17.1.4, 1.2.1.18, 1.2.1.19, 1.2.1.21, 1.2.1.22, 1.2.1.24, 1.2.1.28, 1.2.1.3, 1.2.1.31, 1.2.1.32, 1.2.1.36, 1.2.1.39, 1.2.1.41, 1.2.1.46, 1.2.1.47, 1.2.1.48, 1.2.1.5, 1.2.1.69, 1.2.1.8, 1.5.1.12), encoded by MetaCyc_GHFY_294_MONOMER. KEGG R00710.
- H2O + NADP(+) + acetaldehyde <-> 2 H(+) + acetate + NADPH in the intracellular. Acetaldehyde:NADP+ oxidoreductase (EC 1.2.1.3, 1.2.1.4, 1.2.1.5), encoded by MetaCyc_GHFY_294_MONOMER. KEGG R00711.
- diphosphate(3-) + AMP + acetyl-CoA(4-) <-> CoA + acetate + ATP in the intracellular. Acetate:CoA ligase (AMP-forming) (EC 6.2.1.1), no gene assigned. KEGG R00235.
- H(+) + D-fructofuranose 1,6-bisphosphate(4-) + ADP <-> ATP + beta-D-fructofuranose 6-phosphate(2-) in the intracellular. ATP:D-fructose-6-phosphate 1-phosphotransferase (EC 2.7.1.11), encoded by JDM1_1596 or MetaCyc_GHFY_1636_MONOMER. KEGG R00756, R04779.
- beta-D-fructofuranose 6-phosphate(2-) <-> alpha-D-glucose 6-phosphate(2-) in the intracellular. alpha-D-Glucose 6-phosphate ketol-isomerase (EC 5.3.1.9), encoded by JDM1_2014 or MetaCyc_GHFY_2084_MONOMER. KEGG R02740.
- 2 H(+) + alpha-D-glucose 6-phosphate(2-) + Protein histidine <-> D-glucopyranose + Protein N(pi)-phospho-L-histidine in the intracellular. Protein-N(pai)-phosphohistidine:sugar N(pai)-phosphotransferase (EC 2.7.1.69), encoded by JDM1_0735 or JDM1_2408 or JDM1_2809 or JDM1_2885. KEGG R02738.
- 2 H(+) + arbutin 6-phosphate + Protein histidine <-> hydroquinone O-beta-D-glucopyranoside + Protein N(pi)-phospho-L-histidine in the intracellular. Protein-N(pai)-phosphohistidine:sugar N(pai)-phosphotransferase (EC 2.7.1.69), encoded by JDM1_0735 or JDM1_2408 or JDM1_2809 or JDM1_2885 or JDM1_2889 or JDM1_2893. KEGG R05132.
- 2 H(+) + salicin-6-phosphate + Protein histidine <-> salicin + Protein N(pi)-phospho-L-histidine in the intracellular. Protein-N(pai)-phosphohistidine:sugar N(pai)-phosphotransferase (EC 2.7.1.69), encoded by JDM1_0735 or JDM1_2408 or JDM1_2809 or JDM1_2885. KEGG R04394.
- alpha-D-glucose 6-phosphate(2-) <-> alpha-D-glucose 1-phosphate(2-) in the intracellular. alpha-D-Glucose 1-phosphate 1,6-phosphomutase (EC 5.4.2.10, 5.4.2.2, 5.4.2.5, 5.4.2.6, 5.4.2.8), encoded by JDM1_0633 or MetaCyc_GHFY_643_MONOMER. KEGG R00959.
- alpha-D-glucose 6-phosphate(2-) <-> beta-D-glucose 6-phosphate(2-) in the intracellular. alpha-D-Glucose 6-phosphate ketol-isomerase (EC 5.1.3.15, 5.3.1.9), encoded by JDM1_2014. KEGG R02739.
- beta-D-fructofuranose 6-phosphate(2-) <-> beta-D-glucose 6-phosphate(2-) in the intracellular. D-glucose-6-phosphate aldose-ketose-isomerase (EC 5.3.1.9), encoded by JDM1_2014 or MetaCyc_GHFY_2084_MONOMER. KEGG R00771, R03321.
- H(+) + beta-D-glucose 6-phosphate(2-) + ADP <-> beta-D-glucose + ATP in the intracellular. ATP:beta-D-glucose 6-phosphotransferase (EC 2.7.1.1, 2.7.1.2), encoded by JDM1_1318 or MetaCyc_GHFY_1357_MONOMER. KEGG R01600.
- beta-D-glucose <-> alpha-D-glucose in the intracellular. D-glucose 1-epimerase (EC 5.1.3.3), encoded by JDM1_0689 or JDM1_1454 or JDM1_2779. KEGG R01602.
- H(+) + alpha-D-glucose 6-phosphate(2-) + ADP <-> ATP + alpha-D-glucose in the intracellular. ATP:alpha-D-glucose 6-phosphotransferase (EC 2.7.1.1, 2.7.1.2), encoded by JDM1_1318. KEGG R01786.
- H2O + alpha-D-glucose 6-phosphate(2-) <-> phosphate + alpha-D-glucose in the intracellular. alpha-D-Glucose 6-phosphate phosphohydrolase (EC 3.1.3.9), encoded by JDM1_1318. KEGG R01788.
- an oligophosphate + alpha-D-glucose <-> an oligophosphate + alpha-D-glucose 6-phosphate(2-) in the intracellular. Polyphosphate:D-glucose 6-phosphotransferase (EC 2.7.1.63), encoded by JDM1_1318. KEGG R02189.
- beta-D-glucose + an oligophosphate <-> an oligophosphate + beta-D-glucose 6-phosphate(2-) in the intracellular. Polyphosphate:D-glucose 6-phosphotransferase (EC 2.7.1.63), encoded by JDM1_1318. KEGG R02187.
- H2O + arbutin 6-phosphate <-> hydroquinone + beta-D-glucose 6-phosphate(2-) in the intracellular. Arbutin 6-phosphate glucohydrolase (EC 3.2.1.86), encoded by JDM1_0370 or JDM1_0756 or JDM1_1173 or JDM1_2229 or JDM1_2230 or JDM1_2411 or JDM1_2504 or JDM1_2802 or JDM1_2814 or JDM1_2899 or MetaCyc_GHFY_372_MONOMER or MetaCyc_GHFY_768_MONOMER or MetaCyc_GHFY_1212_MONOMER or MetaCyc_GHFY_2299_MONOMER or MetaCyc_GHFY_2300_MONOMER or MetaCyc_GHFY_2485_MONOMER or MetaCyc_GHFY_2578_MONOMER or MetaCyc_GHFY_2880_MONOMER or MetaCyc_GHFY_2892_MONOMER or MetaCyc_GHFY_2893_MONOMER. KEGG R05133.
- H2O + salicin-6-phosphate <-> salicyl alcohol + beta-D-glucose 6-phosphate(2-) in the intracellular. Salicin 6-phosphate glucohydrolase (EC 3.2.1.86), encoded by JDM1_0370 or JDM1_0756 or JDM1_1173 or JDM1_2229 or JDM1_2230 or JDM1_2411 or JDM1_2504 or JDM1_2802 or JDM1_2814 or JDM1_2899 or MetaCyc_GHFY_372_MONOMER or MetaCyc_GHFY_768_MONOMER or MetaCyc_GHFY_1212_MONOMER or MetaCyc_GHFY_2299_MONOMER or MetaCyc_GHFY_2300_MONOMER or MetaCyc_GHFY_2485_MONOMER or MetaCyc_GHFY_2578_MONOMER or MetaCyc_GHFY_2880_MONOMER or MetaCyc_GHFY_2892_MONOMER or MetaCyc_GHFY_2893_MONOMER. KEGG R05134.
- H(+) + AMP + beta-D-glucose 6-phosphate(2-) <-> beta-D-glucose + ADP in the intracellular. ADP:D-glucose 6-phosphotransferase (EC 2.7.1.147), encoded by JDM1_1318. KEGG R09086.
- H(+) + AMP + alpha-D-glucose 6-phosphate(2-) <-> ADP + alpha-D-glucose in the intracellular. ADP:D-glucose 6-phosphotransferase (EC 2.7.1.147), encoded by JDM1_1318. KEGG R09085.
- H2O + D-fructofuranose 1,6-bisphosphate(4-) <-> beta-D-fructofuranose 6-phosphate(2-) + phosphate in the intracellular. D-Fructose-1,6-bisphosphate 1-phosphohydrolase (EC 3.1.3.11), encoded by JDM1_1596. KEGG R00762, R04780.
- H(+) + AMP + D-fructofuranose 1,6-bisphosphate(4-) <-> ADP + beta-D-fructofuranose 6-phosphate(2-) in the intracellular. ADP:D-fructose-6-phosphate 1-phosphotransferase (EC 2.7.1.146), encoded by JDM1_1596. KEGG R05805, R09084.
- H(+) + 2,3-bisphosphonato-D-glycerate(5-) <-> 3-phosphonato-D-glyceroyl phosphate(4-) in the intracellular. 3-phospho-D-glycerate 1,2-phosphomutase (EC 5.4.2.1, 5.4.2.4), encoded by MetaCyc_GHFY_2609_MONOMER. KEGG R01662.

Subsystem: Glycolysis / Gluconeogenesis